Lipoic acid metabolism - Bacillus sp. BD59S
KEGG pathway babd00785
Organism: Bacillus sp. BD59S (Prokaryotes > Bacteria > Bacilli > Bacillus)
The steps and any description are KEGG's general ones. This genome's genes are matched to them by orthology.
Only part of this genome's gene assignments is listed here.
Class: Metabolism > Metabolism of cofactors and vitamins

Glycine cleavage system (module M00621, partly present)
(1) Glycine + Lipoylprotein => [Protein]-S8-aminomethyldihydrolipoyllysine + CO2. Reaction R03425.
(2) [Protein]-S8-aminomethyldihydrolipoyllysine + Tetrahydrofolate <=> Dihydrolipoylprotein + 5,10-Methylenetetrahydrofolate + Ammonia (R04125, EC 2.1.2.10). Catalysed by glycine cleavage system T protein (aminomethyltransferase): gcvT (EKQ63_22425).
(3) Dihydrolipoylprotein <=> Lipoylprotein. Dihydrolipoylprotein + NAD+ <=> Lipoylprotein + NADH + H+ (R03815, EC 1.8.1.4). Catalysed by dihydrolipoyl dehydrogenase: lpdA (EKQ63_14680), lpdA (EKQ63_21085), lpdA (EKQ63_22085).
(4) From the substrate of step 2: Glycine + Tetrahydrofolate => Ammonia + 5,10-Methylenetetrahydrofolate. Glycine + Tetrahydrofolate + NAD+ <=> 5,10-Methylenetetrahydrofolate + Ammonia + CO2 + NADH + H+ (R01221, EC 1.4.1.27). Catalysed by dihydrolipoyl dehydrogenase: lpdA; glycine cleavage system T protein (aminomethyltransferase): gcvT; glycine cleavage system H protein: gcvH (EKQ63_26500).

Lipoic acid biosynthesis, plants and bacteria, octanoyl-ACP => dihydrolipoyl-E2/H (module M00881, partly present)
(1) Octanoyl-[acp] => [Lipoyl-carrier protein E2]-N6-octanoyl-L-lysine. Reaction R12427.
(2) [Lipoyl-carrier protein E2]-N6-octanoyl-L-lysine => Enzyme N6-(dihydrolipoyl)lysine. [Lipoyl-carrier protein E2]-N6-octanoyl-L-lysine + [Fe-S] cluster scaffold protein carrying a [4Fe-4S]2+ cluster + 2 S-Adenosyl-L-methionine + 2 Reduced [2Fe-2S] ferredoxin + 8 H+ <=> Enzyme N6-(dihydrolipoyl)lysine + [Fe-S] cluster scaffold protein + 2 Hydrogen sulfide + 4 Fe2+ + 2 L-Methionine + 2 5'-Deoxyadenosine + 2 Oxidized [2Fe-2S] ferredoxin (R12423, EC 2.8.1.8). Catalysed by lipoyl synthase: lipA (EKQ63_26395).
(3) From the substrate of step 1: Octanoyl-[acp] => [Glycine cleavage system H]-N6-octanoyl-L-lysine. Reaction R12428.
(4) [Glycine cleavage system H]-N6-octanoyl-L-lysine => Dihydrolipoylprotein. [Glycine cleavage system H]-N6-octanoyl-L-lysine + [Fe-S] cluster scaffold protein carrying a [4Fe-4S]2+ cluster + 2 S-Adenosyl-L-methionine + 2 Reduced [2Fe-2S] ferredoxin + 8 H+ <=> Dihydrolipoylprotein + [Fe-S] cluster scaffold protein + 2 Hydrogen sulfide + 4 Fe2+ + 2 L-Methionine + 2 5'-Deoxyadenosine + 2 Oxidized [2Fe-2S] ferredoxin (R12424, EC 2.8.1.8). Catalysed by lipoyl synthase: lipA.

Further reactions
- Enzyme N6-(dihydrolipoyl)lysine <=> Enzyme N6-(lipoyl)lysine. Enzyme N6-(dihydrolipoyl)lysine + NAD+ <=> Enzyme N6-(lipoyl)lysine + NADH + H+ (R07618, EC 1.8.1.4). Catalysed by dihydrolipoyl dehydrogenase: lpdA.
- [Dihydrolipoyllysine-residue succinyltransferase] S-glutaryldihydrolipoyllysine => Enzyme N6-(dihydrolipoyl)lysine + Glutaryl-CoA. Glutaryl-CoA + Enzyme N6-(dihydrolipoyl)lysine <=> CoA + [Dihydrolipoyllysine-residue succinyltransferase] S-glutaryldihydrolipoyllysine (R02571, EC 2.3.1.61). Catalysed by 2-oxoglutarate dehydrogenase E2 component (dihydrolipoamide succinyltransferase): odhB (EKQ63_07980).
- [Dihydrolipoyllysine-residue succinyltransferase] S-succinyldihydrolipoyllysine => Succinyl-CoA + Enzyme N6-(dihydrolipoyl)lysine. Succinyl-CoA + Enzyme N6-(dihydrolipoyl)lysine <=> CoA + [Dihydrolipoyllysine-residue succinyltransferase] S-succinyldihydrolipoyllysine (R02570, EC 2.3.1.61). Catalysed by 2-oxoglutarate dehydrogenase E2 component (dihydrolipoamide succinyltransferase): odhB.

Modules complete in this genome
- Lipoic acid biosynthesis, animals and bacteria, octanoyl-ACP => dihydrolipoyl-H => dihydrolipoyl-E2 (M00883)
